One subsystem of AGORA2 Escherichia coli P0298942 6, a genome-scale metabolic model of Escherichia coli P0298942 6, version 2.01: 6 reactions and 3 genes.

1. carbamate hydro-lyase, EC 4.2.1.104
   Cyanate + H2O → Carbamate  (cytosol)
   Genes: ECP02989426_RS03370
   MetaNetX MNXR17227

2. carbamate hydro-lyase, EC 4.2.1.104
   Carbamate + 2 H+ ⇌ CO2 + Ammonium  (cytosol)
   Genes: ECP02989426_RS03370
   MetaNetX MNXR81877

3. Cyanate C-N-lyase
   Cyanate + H+ + Bicarbonate ⇌ Carbamate + CO2  (cytosol)
   Genes: ECP02989426_RS03370

4. nitric oxide dioxygenase, EC 1.14.12.17
   NADH + 2 Nitric oxide + 2 O2 → H+ + NAD+ + 2 Nitrate  (cytosol)
   Genes: 1116143.3.3061_88.peg
   MetaNetX MNXR3849

5. nitric oxide dioxygenase, EC 1.14.12.17
   NADPH + 2 Nitric oxide + 2 O2 → H+ + NADP+ + 2 Nitrate  (cytosol)
   Genes: 1116143.3.3061_88.peg
   MetaNetX MNXR3850

6. Ureidoglycolate hydrolase, EC 3.5.3.19
   H2O + 2 H+ + (-)-Ureidoglycolate → CO2 + glyoxylate + 2 Ammonium  (cytosol)
   Genes: ECP02989426_RS04260
   MetaNetX MNXR84388

Genes: ECP02989426_RS03370, 1116143.3.3061_88.peg, ECP02989426_RS04260

Subsystem: Nitrogen metabolism